Iron uptake and metabolism in an organism or community that the file does not name
Subsystem of SRR9274824.asm1 (Gibbons-Lab/2021_microbiome_course_data), a genome-scale metabolic model of an organism or community that the file does not name. It holds 6 reactions and 2 genes.
The model file names no subsystems; reactions are grouped by the subsystem or pathway that their identifiers have in BiGG, VMH, KEGG or MetaCyc, so a group may be only a fragment of its pathway.

1. Iron transport from ferric dicitrate via ABC system  periplasm
   ATP [cytosol] + Fe(III)dicitrate [periplasm] + H2O [cytosol] → ADP [cytosol] + Fe(III)dicitrate [cytosol] + H+ [cytosol] + Phosphate [cytosol]
   Genes: k141_55_47

2. Ferric dicitrate chelation
   2 Citrate + Iron (Fe3+) ⇌ Fe(III)dicitrate  (cytosol)
   Genes: none (spontaneous)

3. Ferrypioverdine  Pputida specific  Ton dependent transport
   Ferrypyoverdine P putida KT2440 specific [extracellular space] + H+ [periplasm] → Ferrypyoverdine P putida KT2440 specific [periplasm] + H+ [cytosol]

4. Ferrypyoverdine  dissociation reduction  Pputida specific
   2 Ferrypyoverdine P putida KT2440 specific + Reduced pyrroloquinoline-quinone ⇌ 2 Fe2+ + 2 H+ + Pyrroloquinoline-quinone + 2 Pyoverdine P putida specific  (periplasm)

5. Pyoverdine export system
   ATP [cytosol] + H2O [cytosol] + Pyoverdine P putida specific [periplasm] → ADP [cytosol] + H+ [cytosol] + Phosphate [cytosol] + Pyoverdine P putida specific [extracellular space]
   Genes: k141_42_20

6. Ferripyoverdine complex formation  P putida KT2440 specific
   Iron (Fe3+) + Pyoverdine P putida specific ⇌ Ferrypyoverdine P putida KT2440 specific  (extracellular space)
   Genes: none (spontaneous)

Genes: k141_55_47, k141_42_20